One subsystem of Salmonella_typhimurium_LT2_SEED_model (yw595/SEED), a genome-scale metabolic model of Salmonella enterica subsp. enterica serovar Typhimurium str. LT2: 6 reactions and 2 genes.

1. GTP 7,8-8,9-dihydrolase, EC 3.5.4.16
   H2O + GTP -> Formamidopyrimidine nucleoside triphosphate  (cytosol)
   Genes: peg.2118

2. Formamidopyrimidine nucleoside triphosphate 7,8-8,9-dihydrolase, EC 3.5.4.16
   H2O + Formamidopyrimidine nucleoside triphosphate <-> Formate + H+ + 2,5-Diaminopyrimidine nucleoside triphosphate  (cytosol)
   Genes: peg.2118

3. GTP 7,8-8,9-dihydrolase, EC 3.5.4.16
   2,5-Diaminopyrimidine nucleoside triphosphate <-> 2,5-Diamino-6-(5'-triphosphoryl-3',4'-trihydroxy-2'-oxopentyl)- amino-4-oxopyrimidine  (cytosol)
   Genes: peg.2118

4. 2-Amino-4-hydroxy-6-(erythro-1,2,3-trihydroxypropyl), EC 3.5.4.16
   2,5-Diamino-6-(5'-triphosphoryl-3',4'-trihydroxy-2'-oxopentyl)- amino-4-oxopyrimidine -> H2O + 7,8-Dihydroneopterin 3'-triphosphate  (cytosol)
   Genes: peg.2118

5. NADH:6,7-dihydropteridine oxidoreductase, EC 1.5.1.34
   NADH + H+ + Dihydrobiopterin <-> NAD + Tetrahydrobiopterin  (cytosol)
   Genes: peg.558

6. NADPH:6,7-dihydropteridine oxidoreductase, EC 1.5.1.34
   NADPH + H+ + Dihydrobiopterin <-> NADP + Tetrahydrobiopterin  (cytosol)
   Genes: peg.558

Subsystem: Pterin biosynthesis